One subsystem of NP_bin_8_pep (JianfengLiu1/Biohydrogen_GEMs_iMeta), a genome-scale metabolic model of an organism or community that the file does not name: 20 reactions and 17 genes.
The model file names no subsystems; reactions are grouped by the subsystem or pathway that their identifiers have in BiGG, VMH, KEGG or MetaCyc, so a group may be only a fragment of its pathway.

- D-Glycerate 2-phosphate ⇌ H2O + Phosphoenolpyruvate in the cytosol. Enolase (EC 4.2.1.11), no gene assigned.
- ADP + H+ + Phosphoenolpyruvate → ATP + Pyruvate in the cytosol. Pyruvate kinase (EC 2.7.1.40), encoded by NP_bin_8_GM000906.
- Coenzyme A + 2 Oxidized ferredoxin + Pyruvate → Acetyl-CoA + CO2 + 2 Reduced ferredoxin + H+ in the cytosol. Pyruvate-ferredoxin oxidoreductase (EC 1.2.7.1, 1.2.7.11), encoded by NP_bin_8_GM000295 and NP_bin_8_GM000388.
- Beta D glucose 6 phosphate ⇌ D-Fructose 6-phosphate in the cytosol. Glucose 6 phosphate isomerase (EC 5.3.1.9), encoded by NP_bin_8_GM000630.
- ATP + D-Fructose 6-phosphate → ADP + D-Fructose 1,6-bisphosphate + H+ in the cytosol. Phosphofructokinase (EC 2.7.1.11), encoded by NP_bin_8_GM000913.
- D-Fructose 1,6-bisphosphate ⇌ Dihydroxyacetone phosphate + Glyceraldehyde 3-phosphate in the cytosol. Fructose-bisphosphate aldolase (EC 4.1.2.13), encoded by NP_bin_8_GM000114.
- Dihydroxyacetone phosphate ⇌ Glyceraldehyde 3-phosphate in the cytosol. Triose-phosphate isomerase (EC 5.3.1.1), encoded by NP_bin_8_GM000480 or NP_bin_8_GM000527.
- Glyceraldehyde 3-phosphate + Nicotinamide adenine dinucleotide + Phosphate ⇌ 3-Phospho-D-glyceroyl phosphate + H+ + Nicotinamide adenine dinucleotide - reduced in the cytosol. Glyceraldehyde-3-phosphate dehydrogenase (EC 1.2.1.12, 1.2.1.59), encoded by NP_bin_8_GM001273.
- 3-Phospho-D-glycerate + ATP ⇌ 3-Phospho-D-glyceroyl phosphate + ADP in the cytosol. Phosphoglycerate kinase (EC 2.7.2.3), encoded by NP_bin_8_GM000480.
- D-Fructose 1,6-bisphosphate + H2O → D-Fructose 6-phosphate + Phosphate in the cytosol. Fructose-bisphosphatase (EC 3.1.3.11), encoded by NP_bin_8_GM000422.
- D-Glucose 6-phosphate ⇌ D-Fructose 6-phosphate in the cytosol. Glucose-6-phosphate isomerase (EC 5.3.1.9), encoded by NP_bin_8_GM000630.
- Alpha-D-glucose 6 phosphate ⇌ D-Fructose 6-phosphate in the cytosol. Glucose-6-phosphateisomerase,glycosome, encoded by NP_bin_8_GM000630.
- D-Fructose 1,6-bisphosphate + H+ + Phosphate → D-Fructose 6-phosphate + Diphosphate in the cytosol. Phosphofructokinase (ppi-dependent (EC 2.7.1.90), encoded by NP_bin_8_GM001204.
- D-Glucose (glc__bD_c) ⇌ D-Glucose (glc__D_c) in the cytosol. Aldose 1-epimerase (glucose), encoded by NP_bin_8_GM000470.
- ATP + D-Glucose → ADP + D-Glucose 6-phosphate + H+ in the cytosol. Hexokinase (D-glucose:ATP) (EC 2.7.1.1, 2.7.1.2), encoded by NP_bin_8_GM000574 or NP_bin_8_GM000716.
- Dihydrolipolprotein H2S2X + Nicotinamide adenine dinucleotide → H+ + Lipoylprotein S2X + Nicotinamide adenine dinucleotide - reduced in the cytosol. Glycine-cleavage complex (EC 1.8.1.4), no gene assigned.
- D-Glucose 1-phosphate ⇌ Alpha-D-glucose 6 phosphate in the cytosol. Phosphoglucomutase (EC 5.4.2.2, 5.4.2.5), encoded by NP_bin_8_GM001147.
- D-Glycerate 2-phosphate ⇌ 3-Phospho-D-glycerate in the cytosol. Phosphoglycerate mutase (EC 5.4.2.1, 5.4.2.11, 5.4.2.12), encoded by NP_bin_8_GM000707.
- Glycogen C6H10O5 → Branching glycogen in the cytosol. 1,4-alpha-glucan branching enzyme (glycogen -> bglycogen) (EC 2.4.1.18), encoded by NP_bin_8_GM001187.
- Branching glycogen → Glycogen C6H10O5 in the cytosol. Glycogen debranching enzyme (bglycogen -> glycogen) (EC 2.4.1.18), no gene assigned.

Subsystem: Glycolysis / Gluconeogenesis